One subsystem of HBEC_with_HMPV_VBOF (MSBIDynamics/HMPV-Host-VBOF), a genome-scale metabolic model of Homo sapiens: 24 reactions and 5 genes.
The model file names no subsystems; reactions are grouped by the subsystem or pathway that their identifiers have in BiGG, VMH, KEGG or MetaCyc, so a group may be only a fragment of its pathway.

- H+ + Alpha-Linolenoyl-CoA + NADH + O2 => 2 H2O + NAD+ + Stearidonyl coenzyme A in the cytosol. Fatty acyl-CoA desaturase (n-C18:2CoA -> n-C18:3CoA), encoded by FADS2.
- 5 H+ + Malonyl CoA + 4 NADPH + O2 + Stearidonyl coenzyme A => CO2 + CoA + Eicosatetranoyl coenzyme A + 3 H2O + 4 NADP+ in the cytosol. Fatty-acyl-CoA elongation (n-C20:4CoA), encoded by ELOVL4.
- Eicosatetranoyl coenzyme A + H+ + NADH + O2 => 2 H2O + NAD+ + Timnodonyl coenzyme A in the cytosol. Fatty acyl-CoA desaturase (n-C20:4CoA -> n-C20:5CoA), encoded by FADS1.
- 5 H+ + Malonyl CoA + 4 NADPH + O2 + Timnodonyl coenzyme A => Clupanodonyl CoA + CO2 + CoA + 3 H2O + 4 NADP+ in the cytosol. Fatty-acyl-CoA elongation (n-C20:5CoA), encoded by ELOVL4.
- H+ + Linoleic coenzyme A + NADH + O2 => 2 H2O + Gamma-linolenoyl-CoA + NAD+ in the cytosol. Linoleoyl-CoA, hydrogen-donor:oxygen oxidoreductase, encoded by FADS2.
- 5 H+ + Gamma-linolenoyl-CoA + Malonyl CoA + 4 NADPH + O2 => CO2 + CoA + Dihomo-gamma-linolenyl coenzyme A + 3 H2O + 4 NADP+ in the cytosol. Fatty-acyl-CoA elongation (n-C18:3CoA), encoded by ELOVL4.
- Dihomo-gamma-linolenyl coenzyme A + H+ + NADH + O2 => C20:4-CoA + 2 H2O + NAD+ in the cytosol. Fatty acyl-CoA desaturase (n-C20:3CoA -> n-C20:4CoA), encoded by FADS1.
- C20:4-CoA + 5 H+ + Malonyl CoA + 4 NADPH + O2 => Adrenyl coenzyme A + CO2 + CoA + 3 H2O + 4 NADP+ in the cytosol. Fatty-acyl-CoA elongation (n-C20:4CoA), encoded by ELOVL4.
- Clupanodonyl CoA + H+ + NADH + O2 => Cervonyl coenzyme A + 2 H2O + NAD+ in the peroxisome/glyoxysome. Fatty acyl-CoA desaturase (n-C22:5CoA -> n-C22:6CoA), no gene assigned.
- H+ + NADH + O2 + Tetracosapentaenoyl coenzyme A, n-3 => 2 H2O + NAD+ + Tetracosahexaenoyl coenzyme A in the cytosol. Fatty acyl-CoA desaturase (n-C24:5CoA -> n-C24:6CoA), encoded by FADS2.
- Acetyl-CoA + 9 H+ + 3 Malonyl CoA + 6 NADPH => 3 CO2 + 3 CoA + 3 H2O + 6 NADP+ + Octanoyl-CoA (n-C8:0CoA) in the cytosol. Fatty acyl CoA synthase  n C80CoA   lumped reaction (EC 2.3.1.86), encoded by FASN.
- 3 H+ + Malonyl CoA + 2 NADPH + Octanoyl-CoA (n-C8:0CoA) => CO2 + CoA + Decanoyl-CoA (n-C10:0CoA) + H2O + 2 NADP+ in the cytosol. Fatty acyl CoA synthase  n C100CoA (EC 2.3.1.86), encoded by FASN.
- Decanoyl-CoA (n-C10:0CoA) + 3 H+ + Malonyl CoA + 2 NADPH => CO2 + CoA + Dodecanoyl-CoA (n-C12:0CoA) + H2O + 2 NADP+ in the cytosol. Fatty acyl CoA synthase  n C120CoA (EC 2.3.1.86), encoded by FASN.
- Dodecanoyl-CoA (n-C12:0CoA) + 3 H+ + Malonyl CoA + 2 NADPH => CO2 + CoA + H2O + 2 NADP+ + Tetradecanoyl-CoA (n-C14:0CoA) in the cytosol. Fatty acyl CoA synthase  n C140CoA (EC 2.3.1.86), encoded by FASN.
- 3 H+ + Malonyl CoA + 2 NADPH + Tetradecanoyl-CoA (n-C14:0CoA) => CO2 + CoA + H2O + 2 NADP+ + Palmitoyl-CoA (n-C16:0CoA) in the cytosol. Fatty acyl CoA synthase  n C160CoA (EC 2.3.1.86), encoded by FASN.
- H+ + NADH + O2 + Palmitoyl-CoA (n-C16:0CoA) => 2 H2O + Hexadecenoyl-CoA (n-C16:1CoA) + NAD+ in the cytosol. Palmitoyl-CoA desaturase (n-C16:0CoA -> n-C16:1CoA), encoded by SCD.
- 3 H+ + Malonyl CoA + 2 NADPH + Palmitoyl-CoA (n-C16:0CoA) => CO2 + CoA + H2O + 2 NADP+ + Stearoyl-CoA (n-C18:0CoA) in the cytosol. Fatty acyl CoA synthase  n C180CoA (EC 2.3.1.86), encoded by FASN.
- H+ + NADH + O2 + Stearoyl-CoA (n-C18:0CoA) => 2 H2O + NAD+ + Octadecenoyl-CoA (n-C18:1CoA) in the cytosol. Stearoyl-CoA desaturase (n-C18:0CoA -> n-C18:1CoA), encoded by SCD.
- H+ + NADH + O2 + Octadecenoyl-CoA (n-C18:1CoA) => 2 H2O + Linoelaidyl coenzyme A + NAD+ in the cytosol. Fatty acyl-CoA desaturase (n-C18:1CoA -> n-C18:2CoA), encoded by FADS2.
- H+ + NADH + O2 + Stearoyl-CoA (n-C18:0CoA) => 2 H2O + NAD+ + Vaccenyl coenzyme A in the cytosol. Stearoyl-CoA desaturase (n-C18:0CoA -> n-C18:1CoA), encoded by SCD.
- H+ + NADH + O2 + Vaccenyl coenzyme A => 2 H2O + Linoelaidyl coenzyme A + NAD+ in the cytosol. Fatty acyl-CoA desaturase (n-C18:1CoA -> n-C18:2CoA), encoded by FADS2.
- H+ + NADH + O2 + Stearoyl-CoA (n-C18:0CoA) => 2 H2O + NAD+ + Trans-Octadec-2-enoyl-CoA in the cytosol. Stearoyl-CoA desaturase (n-C18:0CoA -> n-C18:1CoA), encoded by SCD.
- H+ + NADH + O2 + Trans-Octadec-2-enoyl-CoA => 2 H2O + Linoelaidyl coenzyme A + NAD+ in the cytosol. Fatty acyl-CoA desaturase (n-C18:1CoA -> n-C18:2CoA), encoded by FADS2.
- Acetyl-CoA + 20 H+ + 7 Malonyl CoA + 14 NADPH => 7 CO2 + 8 CoA + 6 H2O + Hexadecanoate (n-C16:0) + 14 NADP+ in the cytosol. B-ketoacyl synthetase (palmitate, n-C16:0) (EC 2.3.1.85, 2.3.1.41), encoded by FASN.

Subsystem: Fatty acid elongation